# Biosynthesis of nucleotide sugars - Antrostomus carolinensis (chuck-will's-widow)
KEGG pathway acar01250
Organism: Antrostomus carolinensis (chuck-will's-widow) (Eukaryotes > Animals > Birds > other Neoaves)
Projected from a reference pathway through KEGG orthologs, so not all of it need apply to this organism.
Only part of this genome's gene assignments is listed here.
Class: Pathway map

CMP-Neu5Ac/Neu5Gc biosynthesis, animals, UDP-GlcNAc => CMP-Neu5Ac => CMP-Neu5Gc (module M00955, complete in this genome)
1. UDP-N-acetyl-alpha-D-glucosamine => N-Acetyl-D-mannosamine. UDP-N-acetyl-alpha-D-glucosamine + H2O <=> N-Acetyl-D-mannosamine + UDP (R00414, EC 3.2.1.183). Catalysed by bifunctional UDP-N-acetylglucosamine 2-epimerase / N-acetylmannosamine kinase: GNE (104525696).
2. N-Acetyl-D-mannosamine => N-Acetyl-D-mannosamine 6-phosphate. ATP + N-Acetyl-D-mannosamine <=> ADP + N-Acetyl-D-mannosamine 6-phosphate (R02705, EC 2.7.1.60). Catalysed by bifunctional UDP-N-acetylglucosamine 2-epimerase / N-acetylmannosamine kinase: GNE.
3. N-Acetyl-D-mannosamine 6-phosphate => N-Acetylneuraminate 9-phosphate. N-Acetylneuraminate 9-phosphate + Orthophosphate <=> N-Acetyl-D-mannosamine 6-phosphate + Phosphoenolpyruvate + H2O (R04435, EC 2.5.1.56, 2.5.1.57). Catalysed by sialic acid synthase: NANS (104518859).
4. N-Acetylneuraminate 9-phosphate => N-Acetylneuraminate. N-Acetylneuraminate 9-phosphate + H2O <=> N-Acetylneuraminate + Orthophosphate (R01805, EC 3.1.3.29). Catalysed by N-acylneuraminate-9-phosphatase: NANP (104527445).
5. N-Acetylneuraminate <=> CMP-N-acetylneuraminate. CTP + N-Acetylneuraminate <=> Diphosphate + CMP-N-acetylneuraminate (R01117, EC 2.7.7.43). Catalysed by N-acylneuraminate/3-deoxy-D-glycero-D-galacto-nononate cytidylyltransferase: CMAS (104521373).
6. CMP-N-acetylneuraminate <=> CMP-N-glycoloylneuraminate. Reaction R01115.

UDP-GlcNAc biosynthesis, eukaryotes, Fru-6P => UDP-GlcNAc (module M00892, complete in this genome)
1. D-Fructose 6-phosphate => D-Glucosamine 6-phosphate. L-Glutamine + D-Fructose 6-phosphate <=> L-Glutamate + D-Glucosamine 6-phosphate (R00768, EC 2.6.1.16). Catalysed by glutamine---fructose-6-phosphate transaminase (isomerizing): GFPT1 (104518489), GFPT2 (104523167).
2. D-Glucosamine 6-phosphate => N-Acetyl-D-glucosamine 6-phosphate. Acetyl-CoA + D-Glucosamine 6-phosphate <=> CoA + N-Acetyl-D-glucosamine 6-phosphate (R02058, EC 2.3.1.4). Catalysed by glucosamine-phosphate N-acetyltransferase: GNPNAT1 (104521402).
3. N-Acetyl-D-glucosamine 6-phosphate <=> N-Acetyl-alpha-D-glucosamine 1-phosphate (R08193, EC 5.4.2.3). Catalysed by phosphoacetylglucosamine mutase: PGM3 (104526305), 104528270.
4. N-Acetyl-alpha-D-glucosamine 1-phosphate => UDP-N-acetyl-alpha-D-glucosamine. UTP + N-Acetyl-alpha-D-glucosamine 1-phosphate <=> Diphosphate + UDP-N-acetyl-alpha-D-glucosamine (R00416, EC 2.7.7.23). Catalysed by UDP-N-acetylglucosamine/UDP-N-acetylgalactosamine diphosphorylase: UAP1L1 (104526915), UAP1 (104530081).

UDP-Glc biosynthesis, Glc => UDP-Glc (module M00549, complete in this genome)
1. alpha-D-Glucose => alpha-D-Glucose 6-phosphate. ATP + alpha-D-Glucose <=> ADP + alpha-D-Glucose 6-phosphate (R01786, EC 2.7.1.1). Catalysed by hexokinase: 104524158, HKDC1 (104528495), HK1 (104529267).
2. alpha-D-Glucose 6-phosphate => D-Glucose 1-phosphate. D-Glucose 1-phosphate <=> alpha-D-Glucose 6-phosphate (R00959, EC 5.4.2.2). Catalysed by phosphoglucomutase: PGM1 (104523706); phosphoglucomutase / phosphopentomutase: PGM2 (104521024).
3. D-Glucose 1-phosphate => UDP-glucose. UTP + D-Glucose 1-phosphate <=> Diphosphate + UDP-glucose (R00289, EC 2.7.7.9). Catalysed by UTP--glucose-1-phosphate uridylyltransferase: UGP2 (104532605).

UDP-Gal biosynthesis, Gal => UDP-Gal (module M00554, complete in this genome)
1. alpha-D-Galactose => alpha-D-Galactose 1-phosphate. ATP + alpha-D-Galactose <=> ADP + alpha-D-Galactose 1-phosphate (R01092, EC 2.7.1.6). Catalysed by galactokinase: GALK1 (104530099).
2. alpha-D-Galactose 1-phosphate => UDP-alpha-D-galactose. UDP-glucose + alpha-D-Galactose 1-phosphate <=> D-Glucose 1-phosphate + UDP-alpha-D-galactose (R00955, EC 2.7.7.12). Catalysed by UDPglucose--hexose-1-phosphate uridylyltransferase: GALT (104528655).

GDP-L-Fuc biosynthesis, GDP-Man => GDP-L-Fuc (module M01016, complete in this genome)
1. GDP-mannose => GDP-4-dehydro-6-deoxy-D-mannose. GDP-mannose <=> GDP-4-dehydro-6-deoxy-D-mannose + H2O (R00888, EC 4.2.1.47). Catalysed by GDPmannose 4,6-dehydratase: GMDS (104525003).
2. GDP-4-dehydro-6-deoxy-D-mannose => GDP-L-fucose. GDP-L-fucose + NADP+ <=> GDP-4-dehydro-6-deoxy-D-mannose + NADPH + H+ (R05692, EC 1.1.1.271). Catalysed by GDP-L-fucose synthase: GFUS (104524195).

UDP-Xyl/L-Ara biosynthesis, UDP-Glc => UDP-Xyl => UDP-L-Ala (module M00997, partly present)
1. UDP-glucose => UDP-glucuronate. UDP-glucose + H2O + 2 NAD+ <=> UDP-glucuronate + 2 NADH + 2 H+ (R00286, EC 1.1.1.22). Catalysed by UDPglucose 6-dehydrogenase: UGDH (104525480).
2. UDP-glucuronate => UDP-D-xylose. UDP-glucuronate <=> UDP-D-xylose + CO2 (R01384, EC 4.1.1.35). Catalysed by UDP-glucuronate decarboxylase: UXS1 (104518844).
3. UDP-D-xylose <=> UDP-L-arabinose. Reaction R01473.

GDP-Man biosynthesis, Man => GDP-Man (module M01015, partly present)
1. D-Mannose => D-Mannose 6-phosphate. ATP + D-Mannose <=> ADP + D-Mannose 6-phosphate (R01326, EC 2.7.1.1). Catalysed by hexokinase: 104524158, HKDC1, HK1.
2. D-Mannose 6-phosphate <=> D-Mannose 1-phosphate (R01818, EC 5.4.2.8). Catalysed by phosphomannomutase: PMM1 (104522768), PMM2 (104525980).
3. D-Mannose 1-phosphate => GDP-mannose. Reaction R00885.

Further reactions
dTDP-glucose => dTDP-4-oxo-6-deoxy-D-glucose. dTDP-glucose <=> dTDP-4-oxo-6-deoxy-D-glucose + H2O (R06513, EC 4.2.1.46). Catalysed by dTDP-glucose 4,6-dehydratase: TGDS (104529845).
D-Fructose 6-phosphate <=> D-Mannose 6-phosphate. D-Mannose 6-phosphate <=> D-Fructose 6-phosphate (R00772, EC 5.3.1.8). Catalysed by mannose-6-phosphate isomerase: MPI (104528406).
N-Acetyl-alpha-D-galactosamine 1-phosphate => UDP-N-acetyl-D-galactosamine. UTP + N-Acetyl-alpha-D-galactosamine 1-phosphate <=> Diphosphate + UDP-N-acetyl-D-galactosamine (R10183, EC 2.7.7.83). Catalysed by UDP-N-acetylglucosamine/UDP-N-acetylgalactosamine diphosphorylase: UAP1L1, UAP1.
D-Mannose 6-phosphate => 3-Deoxy-D-glycero-D-galacto-non-2-ulopyranosonate 9-phosphate. Phosphoenolpyruvate + D-Mannose 6-phosphate + H2O <=> 3-Deoxy-D-glycero-D-galacto-non-2-ulopyranosonate 9-phosphate + Orthophosphate (R11439, EC 2.5.1.132). Catalysed by sialic acid synthase: NANS.
3-Deoxy-D-glycero-D-galacto-non-2-ulopyranosonate => CMP-3-deoxy-D-glycero-D-galacto-non-2-ulopyranosonate. CTP + 3-Deoxy-D-glycero-D-galacto-non-2-ulopyranosonate <=> Diphosphate + CMP-3-deoxy-D-glycero-D-galacto-non-2-ulopyranosonate (R11441, EC 2.7.7.92). Catalysed by N-acylneuraminate/3-deoxy-D-glycero-D-galacto-nononate cytidylyltransferase: CMAS.
UDP-glucose <=> UDP-alpha-D-galactose (R00291, EC 5.1.3.2). Catalysed by UDP-glucose 4-epimerase: GALE (104529781).
L-Fucose 1-phosphate => GDP-L-fucose. GTP + L-Fucose 1-phosphate <=> Diphosphate + GDP-L-fucose (R01951, EC 2.7.7.30). Catalysed by fucose-1-phosphate guanylyltransferase: FPGT (104525836).
alpha-D-Glucose 6-phosphate <=> D-Fructose 6-phosphate (R13199, EC 5.3.1.9). Catalysed by glucose-6-phosphate isomerase: GPI (104520698).
D-Fructose => D-Fructose 6-phosphate. ATP + D-Fructose <=> ADP + D-Fructose 6-phosphate (R00760, EC 2.7.1.1). Catalysed by hexokinase: 104524158, HKDC1, HK1.
D-Glucosamine => D-Glucosamine 6-phosphate. ATP + D-Glucosamine <=> ADP + D-Glucosamine 6-phosphate (R01961, EC 2.7.1.1). Catalysed by hexokinase: 104524158, HKDC1, HK1.
N-Acetyl-D-galactosamine => N-Acetyl-alpha-D-galactosamine 1-phosphate. N-Acetyl-D-galactosamine + ATP <=> N-Acetyl-alpha-D-galactosamine 1-phosphate + ADP (R08967, EC 2.7.1.157). Catalysed by N-acetylgalactosamine kinase: GALK2 (104518469).

Modules complete in this genome
UDP-Glc biosynthesis, Glc => UDP-Glc (M00549)
UDP-Gal biosynthesis, Gal => UDP-Gal (M00554)
UDP-GlcNAc biosynthesis, eukaryotes, Fru-6P => UDP-GlcNAc (M00892)
CMP-Neu5Ac/Neu5Gc biosynthesis, animals, UDP-GlcNAc => CMP-Neu5Ac => CMP-Neu5Gc (M00955)
GDP-L-Fuc biosynthesis, GDP-Man => GDP-L-Fuc (M01016)
